Glutathione metabolism in Eggerthella sp. CAG:368 (metagenomic species pangenome msp_1125)
Subsystem of Gut microbiome atlas model msp_1125, a genome-scale metabolic model of Eggerthella sp. CAG:368 (metagenomic species pangenome msp_1125). It holds 7 reactions.
The model file names no subsystems; reactions are grouped by the subsystem or pathway that their identifiers have in BiGG, VMH, KEGG or MetaCyc, so a group may be only a fragment of its pathway.

1. glutathione hydralase (periplasmic) (rxn00350), EC 2.3.2.2, 3.4.11.4
   H2O + GSH <=> L-Glutamate + Cys-Gly  (cytosol)

2. L-Glutamate:L-cysteine gamma-ligase (ADP-forming) (rxn00646), EC 6.3.2.2
   ATP + L-Glutamate + L-Cysteine => ADP + Phosphate + H+ + gamma-Glutamylcysteine  (cytosol)

3. (5-L-Glutamyl)-L-amino-acid 5-glutamyltransferase (cyclizing) (rxn01981), EC 2.3.2.4
   gamma-Glutamylcysteine => L-Cysteine + 5-Oxoproline  (cytosol)

4. membrane alanyl aminopeptidase (rxn00650), EC 3.4.11.2, 3.4.11.1, 3.4.11.23, 3.4.13.3
   H2O + Cys-Gly <=> Glycine + L-Cysteine  (cytosol)

5. (5-L-Glutamyl)-L-amino-acid 5-glutamyltransferase (cyclizing) (rxn06472), EC 2.3.2.4
   (5-L-Glutamyl)-L-amino acid => 5-Oxoproline + L-Amino acid  (cytosol)

6. 2'-deoxyribonucleoside-diphosphate:tryparedoxin-disulfide (rxn12053), EC 1.17.4.1
   H2O + 2'-Deoxyribonucleoside diphosphate + Tryparedoxin disulfide => 2 H+ + Ribonucleoside diphosphate + Tryparedoxin  (cytosol)

7. 2'-deoxyribonucleoside-diphosphate:trypanothione-disulfide (rxn12054), EC 1.17.4.1
   TSH + Ribonucleoside diphosphate => H2O + TSST + 2'-Deoxyribonucleoside diphosphate  (cytosol)